A KEGG organism pathway
Organism: Pseudomonas abietaniphila (Prokaryotes > Bacteria > other Gammaproteobacteria > Pseudomonas)
Genes are placed on KEGG's reference pathway by orthology. The organism may not use every step.
Only part of this genome's gene assignments is listed here. (part 1 of 4)

## Reaction sequence 1 (genes listed for only part of it)
1. Palmitoyl-CoA <=> trans-Hexadec-2-enoyl-CoA. Reaction R01279.
2. trans-Hexadec-2-enoyl-CoA <=> (S)-3-Hydroxyhexadecanoyl-CoA. (S)-3-Hydroxyhexadecanoyl-CoA <=> trans-Hexadec-2-enoyl-CoA + H2O (R04738, EC 4.2.1.17). Catalysed by 3-hydroxyacyl-CoA dehydrogenase / enoyl-CoA hydratase / 3-hydroxybutyryl-CoA epimerase / enoyl-CoA isomerase: fadB (ABDX87_02270).
3. (S)-3-Hydroxyhexadecanoyl-CoA <=> 3-Oxopalmitoyl-CoA. (S)-3-Hydroxyhexadecanoyl-CoA + NAD+ <=> 3-Oxopalmitoyl-CoA + NADH + H+ (R04737, EC 1.1.1.35). Catalysed by 3-hydroxyacyl-CoA dehydrogenase / enoyl-CoA hydratase / 3-hydroxybutyryl-CoA epimerase / enoyl-CoA isomerase: fadB.
4. 3-Oxopalmitoyl-CoA <=> Tetradecanoyl-CoA + Acetyl-CoA. Tetradecanoyl-CoA + Acetyl-CoA <=> CoA + 3-Oxopalmitoyl-CoA (R03991, EC 2.3.1.16). Catalysed by acetyl-CoA acyltransferase: fadA (ABDX87_02265).
5. Tetradecanoyl-CoA <=> trans-Tetradec-2-enoyl-CoA. Reaction R03990.
6. trans-Tetradec-2-enoyl-CoA <=> (S)-3-Hydroxytetradecanoyl-CoA. (S)-3-Hydroxytetradecanoyl-CoA <=> trans-Tetradec-2-enoyl-CoA + H2O (R04740, EC 4.2.1.17). Catalysed by 3-hydroxyacyl-CoA dehydrogenase / enoyl-CoA hydratase / 3-hydroxybutyryl-CoA epimerase / enoyl-CoA isomerase: fadB.
7. (S)-3-Hydroxytetradecanoyl-CoA <=> 3-Oxotetradecanoyl-CoA. (S)-3-Hydroxytetradecanoyl-CoA + NAD+ <=> 3-Oxotetradecanoyl-CoA + NADH (R04739, EC 1.1.1.35). Catalysed by 3-hydroxyacyl-CoA dehydrogenase / enoyl-CoA hydratase / 3-hydroxybutyryl-CoA epimerase / enoyl-CoA isomerase: fadB.
8. 3-Oxotetradecanoyl-CoA <=> Lauroyl-CoA + Acetyl-CoA. Lauroyl-CoA + Acetyl-CoA <=> CoA + 3-Oxotetradecanoyl-CoA (R03858, EC 2.3.1.16). Catalysed by acetyl-CoA acyltransferase: fadA.
9. Lauroyl-CoA <=> 2-trans-Dodecenoyl-CoA. Reaction R03857.
10. 2-trans-Dodecenoyl-CoA <=> (S)-3-Hydroxydodecanoyl-CoA. (S)-3-Hydroxydodecanoyl-CoA <=> 2-trans-Dodecenoyl-CoA + H2O (R04170, EC 4.2.1.17). Catalysed by 3-hydroxyacyl-CoA dehydrogenase / enoyl-CoA hydratase / 3-hydroxybutyryl-CoA epimerase / enoyl-CoA isomerase: fadB.
11. (S)-3-Hydroxydodecanoyl-CoA <=> 3-Oxododecanoyl-CoA. (S)-3-Hydroxydodecanoyl-CoA + NAD+ <=> 3-Oxododecanoyl-CoA + NADH + H+ (R04741, EC 1.1.1.35). Catalysed by 3-hydroxyacyl-CoA dehydrogenase / enoyl-CoA hydratase / 3-hydroxybutyryl-CoA epimerase / enoyl-CoA isomerase: fadB.
12. 3-Oxododecanoyl-CoA <=> Decanoyl-CoA + Acetyl-CoA. Decanoyl-CoA + Acetyl-CoA <=> CoA + 3-Oxododecanoyl-CoA (R04742, EC 2.3.1.16). Catalysed by acetyl-CoA acyltransferase: fadA.
13. Decanoyl-CoA <=> trans-Dec-2-enoyl-CoA. Reaction R04754.
14. trans-Dec-2-enoyl-CoA <=> (S)-Hydroxydecanoyl-CoA. (S)-Hydroxydecanoyl-CoA <=> trans-Dec-2-enoyl-CoA + H2O (R04744, EC 4.2.1.17). Catalysed by 3-hydroxyacyl-CoA dehydrogenase / enoyl-CoA hydratase / 3-hydroxybutyryl-CoA epimerase / enoyl-CoA isomerase: fadB.
15. (S)-Hydroxydecanoyl-CoA <=> 3-Oxodecanoyl-CoA. Reaction R04743.
16. 3-Oxodecanoyl-CoA <=> Octanoyl-CoA + Acetyl-CoA. Octanoyl-CoA + Acetyl-CoA <=> CoA + 3-Oxodecanoyl-CoA (R03778, EC 2.3.1.16). Catalysed by acetyl-CoA acyltransferase: fadA.
17. Octanoyl-CoA <=> trans-Oct-2-enoyl-CoA. Reaction R03777.
18. trans-Oct-2-enoyl-CoA <=> (S)-3-Hydroxyoctanoyl-CoA. (S)-3-Hydroxyoctanoyl-CoA <=> trans-Oct-2-enoyl-CoA + H2O (R04746, EC 4.2.1.17). Catalysed by 3-hydroxyacyl-CoA dehydrogenase / enoyl-CoA hydratase / 3-hydroxybutyryl-CoA epimerase / enoyl-CoA isomerase: fadB.
19. (S)-3-Hydroxyoctanoyl-CoA <=> 3-Oxooctanoyl-CoA. (S)-3-Hydroxyoctanoyl-CoA + NAD+ <=> 3-Oxooctanoyl-CoA + NADH + H+ (R04745, EC 1.1.1.35). Catalysed by 3-hydroxyacyl-CoA dehydrogenase / enoyl-CoA hydratase / 3-hydroxybutyryl-CoA epimerase / enoyl-CoA isomerase: fadB.
20. 3-Oxooctanoyl-CoA <=> Hexanoyl-CoA + Acetyl-CoA. Hexanoyl-CoA + Acetyl-CoA <=> CoA + 3-Oxooctanoyl-CoA (R04747, EC 2.3.1.16). Catalysed by acetyl-CoA acyltransferase: fadA.
21. Hexanoyl-CoA <=> trans-Hex-2-enoyl-CoA. Reaction R04751.
22. trans-Hex-2-enoyl-CoA <=> (S)-Hydroxyhexanoyl-CoA. (S)-Hydroxyhexanoyl-CoA <=> trans-Hex-2-enoyl-CoA + H2O (R04749, EC 4.2.1.17). Catalysed by 3-hydroxyacyl-CoA dehydrogenase / enoyl-CoA hydratase / 3-hydroxybutyryl-CoA epimerase / enoyl-CoA isomerase: fadB.
23. (S)-Hydroxyhexanoyl-CoA <=> 3-Oxohexanoyl-CoA. (S)-Hydroxyhexanoyl-CoA + NAD+ <=> 3-Oxohexanoyl-CoA + NADH + H+ (R04748, EC 1.1.1.35). Catalysed by 3-hydroxyacyl-CoA dehydrogenase / enoyl-CoA hydratase / 3-hydroxybutyryl-CoA epimerase / enoyl-CoA isomerase: fadB.
24. 3-Oxohexanoyl-CoA <=> Butanoyl-CoA + Acetyl-CoA. Acetyl-CoA + Butanoyl-CoA <=> CoA + 3-Oxohexanoyl-CoA (R01177, EC 2.3.1.16). Catalysed by acetyl-CoA acyltransferase: fadA.
25. Butanoyl-CoA <=> Crotonoyl-CoA. Reaction R01175.
26. Crotonoyl-CoA <=> (S)-3-Hydroxybutanoyl-CoA. (S)-3-Hydroxybutanoyl-CoA <=> Crotonoyl-CoA + H2O (R03026, EC 4.2.1.17). Catalysed by 3-hydroxyacyl-CoA dehydrogenase / enoyl-CoA hydratase / 3-hydroxybutyryl-CoA epimerase / enoyl-CoA isomerase: fadB.
27. (S)-3-Hydroxybutanoyl-CoA <=> Acetoacetyl-CoA. (S)-3-Hydroxybutanoyl-CoA + NAD+ <=> Acetoacetyl-CoA + NADH + H+ (R01975, EC 1.1.1.35). Catalysed by 3-hydroxyacyl-CoA dehydrogenase / enoyl-CoA hydratase / 3-hydroxybutyryl-CoA epimerase / enoyl-CoA isomerase: fadB.
28. Acetoacetyl-CoA <=> Acetyl-CoA. 2 Acetyl-CoA <=> CoA + Acetoacetyl-CoA (R00238, EC 2.3.1.16). Catalysed by acetyl-CoA acyltransferase: fadA.

## Reaction sequence 2 (genes listed for only part of it)
1. 5-Phospho-alpha-D-ribose 1-diphosphate + L-Glutamine <=> 5-Phosphoribosylamine. 5-Phosphoribosylamine + Diphosphate + L-Glutamate <=> L-Glutamine + 5-Phospho-alpha-D-ribose 1-diphosphate + H2O (R01072, EC 2.4.2.14). Catalysed by amidophosphoribosyltransferase: purF (ABDX87_05600).
2. 5-Phosphoribosylamine <=> 5'-Phosphoribosylglycinamide. Reaction R04144.
3. 5'-Phosphoribosylglycinamide <=> 5'-Phosphoribosyl-N-formylglycinamide. Reaction R04325 or R06974.
4. 5'-Phosphoribosyl-N-formylglycinamide <=> 2-(Formamido)-N1-(5'-phosphoribosyl)acetamidine. ATP + 5'-Phosphoribosyl-N-formylglycinamide + L-Glutamine + H2O <=> ADP + Orthophosphate + 2-(Formamido)-N1-(5'-phosphoribosyl)acetamidine + L-Glutamate (R04463, EC 6.3.5.3). Catalysed by phosphoribosylformylglycinamidine synthase: purL (ABDX87_19235).
5. 2-(Formamido)-N1-(5'-phosphoribosyl)acetamidine <=> Aminoimidazole ribotide. ATP + 2-(Formamido)-N1-(5'-phosphoribosyl)acetamidine <=> ADP + Orthophosphate + Aminoimidazole ribotide (R04208, EC 6.3.3.1). Catalysed by phosphoribosylformylglycinamidine cyclo-ligase: purM (ABDX87_06545).
6. Aminoimidazole ribotide <=> 5-Carboxyamino-1-(5-phospho-D-ribosyl)imidazole. Reaction R07404.
7. 5-Carboxyamino-1-(5-phospho-D-ribosyl)imidazole <=> 1-(5-Phospho-D-ribosyl)-5-amino-4-imidazolecarboxylate. Reaction R07405.
8. 1-(5-Phospho-D-ribosyl)-5-amino-4-imidazolecarboxylate <=> 1-(5'-Phosphoribosyl)-5-amino-4-(N-succinocarboxamide)-imidazole. Reaction R04591.
9. 1-(5'-Phosphoribosyl)-5-amino-4-(N-succinocarboxamide)-imidazole <=> 1-(5'-Phosphoribosyl)-5-amino-4-imidazolecarboxamide. 1-(5'-Phosphoribosyl)-5-amino-4-(N-succinocarboxamide)-imidazole <=> Fumarate + 1-(5'-Phosphoribosyl)-5-amino-4-imidazolecarboxamide (R04559, EC 4.3.2.2). Catalysed by adenylosuccinate lyase: purB (ABDX87_05330).
10. 1-(5'-Phosphoribosyl)-5-amino-4-imidazolecarboxamide <=> 1-(5'-Phosphoribosyl)-5-formamido-4-imidazolecarboxamide. 10-Formyltetrahydrofolate + 1-(5'-Phosphoribosyl)-5-amino-4-imidazolecarboxamide <=> Tetrahydrofolate + 1-(5'-Phosphoribosyl)-5-formamido-4-imidazolecarboxamide (R04560, EC 2.1.2.3). Catalysed by phosphoribosylaminoimidazolecarboxamide formyltransferase / IMP cyclohydrolase: purH (ABDX87_16970).
11. 1-(5'-Phosphoribosyl)-5-formamido-4-imidazolecarboxamide <=> IMP. IMP + H2O <=> 1-(5'-Phosphoribosyl)-5-formamido-4-imidazolecarboxamide (R01127, EC 3.5.4.10). Catalysed by phosphoribosylaminoimidazolecarboxamide formyltransferase / IMP cyclohydrolase: purH.

## Reaction sequence 3 (genes listed for only part of it)
1. L-Aspartate <=> 4-Phospho-L-aspartate. Reaction R00480.
2. 4-Phospho-L-aspartate <=> L-Aspartate 4-semialdehyde. L-Aspartate 4-semialdehyde + Orthophosphate + NADP+ <=> 4-Phospho-L-aspartate + NADPH + H+ (R02291, EC 1.2.1.11). Catalysed by aspartate-semialdehyde dehydrogenase: asd (ABDX87_24305).
3. L-Aspartate 4-semialdehyde <=> (2S,4S)-4-Hydroxy-2,3,4,5-tetrahydrodipicolinate. Reaction R10147.
4. (2S,4S)-4-Hydroxy-2,3,4,5-tetrahydrodipicolinate <=> 2,3,4,5-Tetrahydrodipicolinate. 2,3,4,5-Tetrahydrodipicolinate + NAD+ + H2O <=> (2S,4S)-4-Hydroxy-2,3,4,5-tetrahydrodipicolinate + NADH + H+ (R04198, EC 1.17.1.8). Catalysed by 4-hydroxy-tetrahydrodipicolinate reductase: dapB (ABDX87_17730). Alternatively: 2,3,4,5-Tetrahydrodipicolinate + NADP+ + H2O <=> (2S,4S)-4-Hydroxy-2,3,4,5-tetrahydrodipicolinate + NADPH + H+ (R04199, EC 1.17.1.8). Catalysed by 4-hydroxy-tetrahydrodipicolinate reductase: dapB.
5. 2,3,4,5-Tetrahydrodipicolinate <=> N-Succinyl-2-L-amino-6-oxoheptanedioate. Succinyl-CoA + 2,3,4,5-Tetrahydrodipicolinate + H2O <=> CoA + N-Succinyl-2-L-amino-6-oxoheptanedioate (R04365, EC 2.3.1.117). Catalysed by 2,3,4,5-tetrahydropyridine-2,6-dicarboxylate N-succinyltransferase: dapD (ABDX87_19630).
6. N-Succinyl-2-L-amino-6-oxoheptanedioate <=> N-Succinyl-LL-2,6-diaminoheptanedioate. Reaction R04475.
7. N-Succinyl-LL-2,6-diaminoheptanedioate <=> LL-2,6-Diaminoheptanedioate. N-Succinyl-LL-2,6-diaminoheptanedioate + H2O <=> Succinate + LL-2,6-Diaminoheptanedioate (R02734, EC 3.5.1.18). Catalysed by succinyl-diaminopimelate desuccinylase: dapE (ABDX87_19605).
8. LL-2,6-Diaminoheptanedioate <=> meso-2,6-Diaminoheptanedioate (R02735, EC 5.1.1.7). Catalysed by diaminopimelate epimerase: dapF (ABDX87_14660).
9. meso-2,6-Diaminoheptanedioate <=> L-Lysine. Reaction R00451.

## Reaction sequence 4 (genes listed for only part of it)
1. Malonyl-[acyl-carrier protein] <=> Malonyl-[acp] methyl ester. Reaction R09543.
2. Malonyl-[acp] methyl ester <=> 3-Ketoglutaryl-[acp] methyl ester. Malonyl-[acp] methyl ester + Malonyl-[acyl-carrier protein] <=> 3-Ketoglutaryl-[acp] methyl ester + CO2 + Acyl-carrier protein (R10115, EC 2.3.1.179, 2.3.1.41). Catalysed by 3-oxoacyl-[acyl-carrier-protein] synthase I: fabB (ABDX87_24480); 3-oxoacyl-[acyl-carrier-protein] synthase II: fabF (ABDX87_05700), fabF (ABDX87_06240).
3. 3-Ketoglutaryl-[acp] methyl ester <=> 3-Hydroxyglutaryl-[acp] methyl ester. Reaction R10116.
4. 3-Hydroxyglutaryl-[acp] methyl ester <=> Enoylglutaryl-[acp] methyl ester. Reaction R10117.
5. Enoylglutaryl-[acp] methyl ester <=> Glutaryl-[acp] methyl ester. Enoylglutaryl-[acp] methyl ester + NADPH + H+ <=> Glutaryl-[acp] methyl ester + NADP+ (R10118, EC 1.3.1.10). Catalysed by enoyl-[acyl-carrier protein] reductase I: fabI (ABDX87_21725).
6. Glutaryl-[acp] methyl ester <=> 3-Ketopimeloyl-[acp] methyl ester. Glutaryl-[acp] methyl ester + Malonyl-[acyl-carrier protein] <=> 3-Ketopimeloyl-[acp] methyl ester + CO2 + Acyl-carrier protein (R10119, EC 2.3.1.179, 2.3.1.41). Catalysed by 3-oxoacyl-[acyl-carrier-protein] synthase I: fabB; 3-oxoacyl-[acyl-carrier-protein] synthase II: fabF.
7. 3-Ketopimeloyl-[acp] methyl ester <=> 3-Hydroxypimeloyl-[acp] methyl ester. Reaction R10120.
8. 3-Hydroxypimeloyl-[acp] methyl ester <=> Enoylpimeloyl-[acp] methyl ester. Reaction R10121.
9. Enoylpimeloyl-[acp] methyl ester <=> Pimeloyl-[acyl-carrier protein] methyl ester. Enoylpimeloyl-[acp] methyl ester + NADPH + H+ <=> Pimeloyl-[acyl-carrier protein] methyl ester + NADP+ (R10122, EC 1.3.1.10). Catalysed by enoyl-[acyl-carrier protein] reductase I: fabI.
10. Pimeloyl-[acyl-carrier protein] methyl ester <=> Pimeloyl-[acyl-carrier protein]. Pimeloyl-[acyl-carrier protein] methyl ester + H2O <=> Pimeloyl-[acyl-carrier protein] + Methanol (R09725, EC 3.1.1.85). Catalysed by pimeloyl-[acyl-carrier protein] methyl ester esterase: ABDX87_11810.

## Reaction sequence 5 (genes listed for only part of it)
1. Betaine <=> N,N-Dimethylglycine. Betaine + NADH + H+ + Oxygen <=> N,N-Dimethylglycine + NAD+ + Formaldehyde + H2O (R13016, EC 1.14.13.251). Catalysed by glycine betaine monooxygenase B: gbcB (ABDX87_12015).
2. N,N-Dimethylglycine <=> Sarcosine. N,N-Dimethylglycine + 2 Oxidized ferredoxin + H2O <=> Sarcosine + Formaldehyde + 2 Reduced ferredoxin + 2 H+ (R13028, EC 1.5.7.3). Catalysed by N,N-dimethylglycine/sarcosine dehydrogenase: dgcA (ABDX87_12045).
3. Sarcosine <=> Glycine. Sarcosine + H2O + Oxygen <=> Glycine + Formaldehyde + Hydrogen peroxide (R00610, EC 1.5.3.1). Catalysed by sarcosine oxidase, subunit gamma: soxG (ABDX87_11955). Alternatively: Sarcosine + Tetrahydrofolate + Oxygen <=> Glycine + 5,10-Methylenetetrahydrofolate + Hydrogen peroxide (R12967, EC 1.5.3.24). Catalysed by sarcosine oxidase, subunit gamma: soxG. Alternatively: Sarcosine + 2 Oxidized ferredoxin + H2O <=> Glycine + Formaldehyde + 2 Reduced ferredoxin + 2 H+ (R13029, EC 1.5.7.3). Catalysed by N,N-dimethylglycine/sarcosine dehydrogenase: dgcA.
4. Glycine <=> L-Serine. Reaction R00945.
5. L-Serine <=> Pyruvate. Reaction R00220.

## Reaction sequence 6 (genes listed for only part of it)
1. Oxaloacetate + Propanoyl-CoA <=> 2-Methylcitrate. 2-Methylcitrate + CoA <=> Propanoyl-CoA + Oxaloacetate + H2O (R00931, EC 2.3.3.5). Catalysed by 2-methylcitrate synthase: prpC (ABDX87_01760).
2. 2-Methylcitrate <=> 2-Methyl-trans-aconitate. 2-Methylcitrate <=> 2-Methyl-trans-aconitate + H2O (R11263, EC 4.2.1.117). Catalysed by 2-methylcitrate dehydratase (2-methyl-trans-aconitate forming): acnD (ABDX87_01755).
3. 2-Methyl-trans-aconitate <=> (Z)-But-2-ene-1,2,3-tricarboxylate (R11264, EC 5.3.3.-). Catalysed by 2-methylaconitate isomerase: prpF (ABDX87_01750).
4. (Z)-But-2-ene-1,2,3-tricarboxylate <=> (2S,3R)-3-Hydroxybutane-1,2,3-tricarboxylate. (2S,3R)-3-Hydroxybutane-1,2,3-tricarboxylate <=> (Z)-But-2-ene-1,2,3-tricarboxylate + H2O (R04425, EC 4.2.1.99). Catalysed by aconitate hydratase 2 / 2-methylisocitrate dehydratase: acnB (ABDX87_21495).
5. (2S,3R)-3-Hydroxybutane-1,2,3-tricarboxylate <=> Succinate. (2S,3R)-3-Hydroxybutane-1,2,3-tricarboxylate <=> Pyruvate + Succinate (R00409, EC 4.1.3.30). Catalysed by isocitrate/methylisocitrate lyase: aceA (ABDX87_05350); methylisocitrate lyase: prpB (ABDX87_01765).
6. Succinate <=> Fumarate. Reaction R02164.
7. Fumarate <=> (S)-Malate. Reaction R01082.
8. (S)-Malate <=> Oxaloacetate. Reaction R00342 or R00361.

## Reaction sequence 7 (genes listed for only part of it)
1. Oxaloacetate + Acetyl-CoA <=> Citrate. Citrate + CoA <=> Acetyl-CoA + H2O + Oxaloacetate (R00351, EC 2.3.3.5). Catalysed by 2-methylcitrate synthase: prpC.
2. Citrate <=> Isocitrate. Citrate <=> cis-Aconitate + H2O (R01325, EC 4.2.1.3). Catalysed by aconitate hydratase 2 / 2-methylisocitrate dehydratase: acnB. Then: Isocitrate <=> cis-Aconitate + H2O (R01900, EC 4.2.1.3). Catalysed by aconitate hydratase 2 / 2-methylisocitrate dehydratase: acnB. Alternatively: Citrate <=> Isocitrate (R01324, EC 4.2.1.3). Catalysed by aconitate hydratase 2 / 2-methylisocitrate dehydratase: acnB.
3. Isocitrate <=> 2-Oxoglutarate. Reaction R01899 then R00268 or R00267 or R00709.

## Reaction sequence 8 (genes listed for only part of it)
1. D-Fructose 6-phosphate <=> D-Glucosamine 6-phosphate. L-Glutamine + D-Fructose 6-phosphate <=> L-Glutamate + D-Glucosamine 6-phosphate (R00768, EC 2.6.1.16). Catalysed by glutamine---fructose-6-phosphate transaminase (isomerizing): glmS (ABDX87_13900).
2. D-Glucosamine 6-phosphate <=> alpha-D-Glucosamine 1-phosphate. Reaction R02060.
3. alpha-D-Glucosamine 1-phosphate <=> N-Acetyl-alpha-D-glucosamine 1-phosphate. Acetyl-CoA + alpha-D-Glucosamine 1-phosphate <=> CoA + N-Acetyl-alpha-D-glucosamine 1-phosphate (R05332, EC 2.3.1.157). Catalysed by bifunctional UDP-N-acetylglucosamine pyrophosphorylase / glucosamine-1-phosphate N-acetyltransferase: glmU (ABDX87_13890).
4. N-Acetyl-alpha-D-glucosamine 1-phosphate <=> UDP-N-acetyl-alpha-D-glucosamine. UTP + N-Acetyl-alpha-D-glucosamine 1-phosphate <=> Diphosphate + UDP-N-acetyl-alpha-D-glucosamine (R00416, EC 2.7.7.23). Catalysed by bifunctional UDP-N-acetylglucosamine pyrophosphorylase / glucosamine-1-phosphate N-acetyltransferase: glmU.
5. UDP-N-acetyl-alpha-D-glucosamine <=> UDP-N-acetyl-3-(1-carboxyvinyl)-D-glucosamine. Phosphoenolpyruvate + UDP-N-acetyl-alpha-D-glucosamine <=> UDP-N-acetyl-3-(1-carboxyvinyl)-D-glucosamine + Orthophosphate (R00660, EC 2.5.1.7). Catalysed by UDP-N-acetylglucosamine 1-carboxyvinyltransferase: murA (ABDX87_08850).
6. UDP-N-acetyl-3-(1-carboxyvinyl)-D-glucosamine <=> UDP-N-acetylmuramate. Reaction R03191 or R03192.

## Reaction sequence 9 (genes listed for only part of it)
1. GTP <=> Formamidopyrimidine nucleoside triphosphate. Reaction R00428.
2. Formamidopyrimidine nucleoside triphosphate <=> 2,5-Diaminopyrimidine nucleoside triphosphate. Reaction R05046.
3. 2,5-Diaminopyrimidine nucleoside triphosphate <=> 2,5-Diamino-6-(5'-triphosphoryl-3',4'-trihydroxy-2'-oxopentyl)-amino-4-oxopyrimidine. Reaction R05048.
4. 2,5-Diamino-6-(5'-triphosphoryl-3',4'-trihydroxy-2'-oxopentyl)-amino-4-oxopyrimidine <=> 7,8-Dihydroneopterin 3'-triphosphate. Reaction R04639.
5. 7,8-Dihydroneopterin 3'-triphosphate <=> 6-Carboxy-5,6,7,8-tetrahydropterin. 7,8-Dihydroneopterin 3'-triphosphate + H2O <=> 6-Carboxy-5,6,7,8-tetrahydropterin + Acetaldehyde + Triphosphate (R09959, EC 4.1.2.50). Catalysed by 6-pyruvoyltetrahydropterin/6-carboxytetrahydropterin synthase: queD (ABDX87_05465).
6. 6-Carboxy-5,6,7,8-tetrahydropterin <=> 7-Carboxy-7-carbaguanine. 6-Carboxy-5,6,7,8-tetrahydropterin <=> 7-Carboxy-7-carbaguanine + Ammonia (R10002, EC 4.3.99.3). Catalysed by 7-carboxy-7-deazaguanine synthase: queE (ABDX87_20305).
7. 7-Carboxy-7-carbaguanine <=> 7-Cyano-7-carbaguanine. 2 ATP + Ammonia + 7-Carboxy-7-carbaguanine <=> 2 AMP + 2 Diphosphate + 7-Cyano-7-carbaguanine (R09978, EC 6.3.4.20). Catalysed by 7-cyano-7-deazaguanine synthase: queC (ABDX87_20310).
8. 7-Cyano-7-carbaguanine <=> 7-Aminomethyl-7-carbaguanine. 7-Aminomethyl-7-carbaguanine + 2 NADP+ <=> 7-Cyano-7-carbaguanine + 2 NADPH + 2 H+ (R07605, EC 1.7.1.13). Catalysed by 7-cyano-7-deazaguanine reductase: queF (ABDX87_23555).

## Reaction sequence 10
1. Carbamoyl phosphate + L-Ornithine <=> L-Citrulline. Carbamoyl phosphate + L-Ornithine <=> Orthophosphate + L-Citrulline (R01398, EC 2.1.3.3). Catalysed by ornithine carbamoyltransferase: argF (ABDX87_07525).
2. L-Citrulline + L-Aspartate <=> N-(L-Arginino)succinate. ATP + L-Citrulline + L-Aspartate <=> AMP + Diphosphate + N-(L-Arginino)succinate (R01954, EC 6.3.4.5). Catalysed by argininosuccinate synthase: ABDX87_07480.
3. N-(L-Arginino)succinate <=> L-Arginine + Fumarate. N-(L-Arginino)succinate <=> Fumarate + L-Arginine (R01086, EC 4.3.2.1). Catalysed by argininosuccinate lyase: argH (ABDX87_14705).

## Reaction sequence 11
1. L-Serine <=> O-Acetyl-L-serine. L-Serine + Acetyl-CoA <=> O-Acetyl-L-serine + CoA (R00586, EC 2.3.1.30). Catalysed by serine O-acetyltransferase: epsC (ABDX87_12750), cysE (ABDX87_19070).
2. O-Acetyl-L-serine + Hydrogen sulfide <=> L-Cysteine. O-Acetyl-L-serine + Hydrogen sulfide <=> L-Cysteine + Acetate (R00897, EC 2.5.1.47). Catalysed by cysteine synthase: cysK (ABDX87_20545).

## Reaction sequence 12 (genes listed for only part of it)
1. IMP <=> N6-(1,2-Dicarboxyethyl)-AMP. Reaction R01135.
2. N6-(1,2-Dicarboxyethyl)-AMP <=> AMP. N6-(1,2-Dicarboxyethyl)-AMP <=> Fumarate + AMP (R01083, EC 4.3.2.2). Catalysed by adenylosuccinate lyase: purB.
3. AMP => ADP. Reaction R00127 or R00333.
4. ADP <=> ATP. ATP + NDP <=> ADP + Nucleoside triphosphate (R00331, EC 2.7.4.6). Catalysed by nucleoside-diphosphate kinase: ndk (ABDX87_19115).

## Reaction sequence 13
1. L-Glutamate <=> gamma-L-Glutamyl-L-cysteine. ATP + L-Glutamate + L-Cysteine <=> ADP + Orthophosphate + gamma-L-Glutamyl-L-cysteine (R00894, EC 6.3.2.2). Catalysed by glutamate---cysteine ligase: gshA (ABDX87_15050).
2. gamma-L-Glutamyl-L-cysteine <=> Glutathione. ATP + gamma-L-Glutamyl-L-cysteine + Glycine <=> ADP + Orthophosphate + Glutathione (R00497, EC 6.3.2.3). Catalysed by glutathione synthase: gshB (ABDX87_12405).

## Reaction sequence 14
1. L-Proline <=> (S)-1-Pyrroline-5-carboxylate. L-Proline + Quinone <=> (S)-1-Pyrroline-5-carboxylate + Hydroquinone (R01253, EC 1.5.5.2). Catalysed by RHH-type transcriptional regulator, proline utilization regulon repressor / proline dehydrogenase / delta 1-pyrroline-5-carboxylate dehydrogenase: putA (ABDX87_16120).
2. (S)-1-Pyrroline-5-carboxylate <=> L-Glutamate 5-semialdehyde. L-Glutamate 5-semialdehyde <=> (S)-1-Pyrroline-5-carboxylate + H2O (R03314). Non-enzymatic.
3. L-Glutamate 5-semialdehyde <=> L-Glutamate. L-Glutamate 5-semialdehyde + NADP+ + H2O <=> L-Glutamate + NADPH + H+ (R13148, EC 1.2.1.88). Catalysed by RHH-type transcriptional regulator, proline utilization regulon repressor / proline dehydrogenase / delta 1-pyrroline-5-carboxylate dehydrogenase: putA.

## Reaction sequence 15 (genes listed for only part of it)
1. L-Glutamate <=> L-Glutamyl-tRNA(Glu). tRNA(Glu) + L-Glutamate + ATP <=> L-Glutamyl-tRNA(Glu) + Diphosphate + AMP (R05578, EC 6.1.1.17). Catalysed by glutamyl-tRNA synthetase: gltX (ABDX87_24235).
2. L-Glutamyl-tRNA(Glu) <=> (S)-4-Amino-5-oxopentanoate. L-Glutamyl-tRNA(Glu) + NADPH + H+ <=> (S)-4-Amino-5-oxopentanoate + tRNA(Glu) + NADP+ (R04109, EC 1.2.1.70). Catalysed by glutamyl-tRNA reductase: hemA (ABDX87_09930).
3. (S)-4-Amino-5-oxopentanoate <=> 5-Aminolevulinate. Reaction R02272.
4. 5-Aminolevulinate <=> Porphobilinogen. 2 5-Aminolevulinate <=> Porphobilinogen + 2 H2O (R00036, EC 4.2.1.24). Catalysed by porphobilinogen synthase: hemB (ABDX87_00990).
5. Porphobilinogen <=> Hydroxymethylbilane. 4 Porphobilinogen + H2O <=> Hydroxymethylbilane + 4 Ammonia (R00084, EC 2.5.1.61). Catalysed by hydroxymethylbilane synthase: hemC (ABDX87_14720).
6. Hydroxymethylbilane <=> Uroporphyrinogen III. Reaction R03165.
7. Uroporphyrinogen III <=> Coproporphyrinogen III. Uroporphyrinogen III <=> Coproporphyrinogen III + 4 CO2 (R03197, EC 4.1.1.37). Catalysed by uroporphyrinogen decarboxylase: hemE (ABDX87_16050).
8. Coproporphyrinogen III <=> Protoporphyrinogen IX. Coproporphyrinogen III + Oxygen <=> Protoporphyrinogen IX + 2 CO2 + 2 H2O (R03220, EC 1.3.3.3). Catalysed by coproporphyrinogen III oxidase: hemF (ABDX87_13685). Alternatively: Coproporphyrinogen III + 2 S-Adenosyl-L-methionine <=> Protoporphyrinogen IX + 2 CO2 + 2 L-Methionine + 2 5'-Deoxyadenosine (R06895, EC 1.3.98.3). Catalysed by oxygen-independent coproporphyrinogen III oxidase: hemN (ABDX87_04545).
9. Protoporphyrinogen IX <=> Protoporphyrin. Reaction R03222 or R09489 or R12605.
10. Protoporphyrin <=> Heme. Reaction R00310.

## Reaction sequence 16 (genes listed for only part of it)
1. UDP-N-acetyl-alpha-D-glucosamine <=> UDP-3-O-(3-hydroxytetradecanoyl)-N-acetylglucosamine. (3R)-3-Hydroxytetradecanoyl-[acyl-carrier protein] + UDP-N-acetyl-alpha-D-glucosamine <=> Acyl-carrier protein + UDP-3-O-(3-hydroxytetradecanoyl)-N-acetylglucosamine (R04567, EC 2.3.1.129). Catalysed by UDP-N-acetylglucosamine acyltransferase: lpxA (ABDX87_19720).
2. UDP-3-O-(3-hydroxytetradecanoyl)-N-acetylglucosamine <=> UDP-3-O-(3-hydroxytetradecanoyl)-D-glucosamine. UDP-3-O-(3-hydroxytetradecanoyl)-N-acetylglucosamine + H2O <=> UDP-3-O-(3-hydroxytetradecanoyl)-D-glucosamine + Acetate (R04587, EC 3.5.1.108). Catalysed by UDP-3-O-[3-hydroxymyristoyl] N-acetylglucosamine deacetylase: lpxC (ABDX87_08635).
3. UDP-3-O-(3-hydroxytetradecanoyl)-D-glucosamine <=> UDP-2,3-bis(3-hydroxytetradecanoyl)glucosamine. Reaction R04550.
4. UDP-2,3-bis(3-hydroxytetradecanoyl)glucosamine <=> Lipid X. Reaction R04549.
5. UDP-2,3-bis(3-hydroxytetradecanoyl)glucosamine + Lipid X <=> Lipid A disaccharide. UDP-2,3-bis(3-hydroxytetradecanoyl)glucosamine + Lipid X <=> UDP + Lipid A disaccharide (R04606, EC 2.4.1.182). Catalysed by lipid-A-disaccharide synthase: lpxB (ABDX87_19725).
6. Lipid A disaccharide <=> 2,3,2'3'-Tetrakis(3-hydroxytetradecanoyl)-D-glucosaminyl-1,6-beta-D-glucosamine 1,4'-bisphosphate. ATP + Lipid A disaccharide <=> ADP + 2,3,2'3'-Tetrakis(3-hydroxytetradecanoyl)-D-glucosaminyl-1,6-beta-D-glucosamine 1,4'-bisphosphate (R04657, EC 2.7.1.130). Catalysed by tetraacyldisaccharide 4'-kinase: lpxK (ABDX87_05780).
7. 2,3,2'3'-Tetrakis(3-hydroxytetradecanoyl)-D-glucosaminyl-1,6-beta-D-glucosamine 1,4'-bisphosphate <=> 3-Deoxy-D-manno-octulosonyl-lipid IV(A). 2,3,2'3'-Tetrakis(3-hydroxytetradecanoyl)-D-glucosaminyl-1,6-beta-D-glucosamine 1,4'-bisphosphate + CMP-3-deoxy-D-manno-octulosonate <=> 3-Deoxy-D-manno-octulosonyl-lipid IV(A) + CMP (R04658, EC 2.4.99.12). Catalysed by 3-deoxy-D-manno-octulosonic-acid transferase: waaA (ABDX87_16385).
8. 3-Deoxy-D-manno-octulosonyl-lipid IV(A) <=> KDO2-lipid IVA. 3-Deoxy-D-manno-octulosonyl-lipid IV(A) + CMP-3-deoxy-D-manno-octulosonate <=> KDO2-lipid IVA + CMP (R05074, EC 2.4.99.13). Catalysed by 3-deoxy-D-manno-octulosonic-acid transferase: waaA.
9. KDO2-lipid IVA <=> Lauroyl-KDO2-lipid IV(A). Reaction R05146.
10. Lauroyl-KDO2-lipid IV(A) <=> KDO2-lipid A. Reaction R05075.

## Reaction sequence 17 (genes listed for only part of it)
1. L-Glutamyl-tRNA(Glu) <=> (S)-4-Amino-5-oxopentanoate. Reaction R04109 (hemA), as in step 2 of reaction sequence 15.
2. (S)-4-Amino-5-oxopentanoate <=> 5-Aminolevulinate. Reaction R02272.
3. 5-Aminolevulinate <=> Porphobilinogen. Reaction R00036 (hemB), as in step 4 of reaction sequence 15.
4. Porphobilinogen <=> Hydroxymethylbilane. Reaction R00084 (hemC), as in step 5 of reaction sequence 15.
5. Hydroxymethylbilane <=> Uroporphyrinogen III. Reaction R03165.

The pathway described above: Metabolic pathways - Pseudomonas abietaniphila
KEGG pathway pabn01100
Class: Pathway map
